Path2Models BMID000000141520: Ubiquinone and other terpenoid-quinone biosynthesis
Organism: Moraxella catarrhalis (strain RH4)
22 reactions and 16 genes.
The model assigns no subsystems; reactions are grouped by the KEGG pathway of their KEGG reaction, so a group may be only a fragment of its pathway. Arrows are two-way because the pipeline did not curate directions.

1. S-adenosyl-L-methionine:3-(all-trans-octaprenyl)benzene-1,2-diol 2-O-methyltransferase, EC 2.1.1.222, 2.1.1.64
   H(+) + 2-methoxy-6-(all-trans-octaprenyl)phenol + S-adenosyl-L-homocysteine ⇌ S-adenosyl-L-methionine + 3-(all-trans-octaprenyl)benzene-1,2-diol  (intracellular)
   Genes: MCR_1825 or MetaCyc_GHBK_1881_MONOMER
   KEGG R04988

2. R04987, EC 1.14.13.-
   3-(all-trans-octaprenyl)benzene-1,2-diol + H2O + NADP(+) ⇌ H(+) + 2-octaprenylphenol + dioxygen + NADPH  (intracellular)
   Genes: MCR_0633 or MetaCyc_GHBK_652_MONOMER
   KEGG R04987

3. 3-octaprenyl-4-hydroxybenzoate carboxy-lyase, EC 4.1.1.-
   H(+) + 4-hydroxy-3-octaprenylbenzoate ⇌ CO(2) + 2-octaprenylphenol  (intracellular)
   KEGG R04986

4. 4-Hydroxyphenylpyruvate:oxygen oxidoreductase (hydroxylating,decarboxylating), EC 1.13.11.27
   CO(2) + homogentisate ⇌ 3-(4-hydroxyphenyl)pyruvate + dioxygen  (intracellular)
   Genes: MCR_1012 or MetaCyc_GHBK_1036_MONOMER
   KEGG R02521

5. L-tyrosine:2-oxoglutarate aminotransferase, EC 2.6.1.1, 2.6.1.5, 2.6.1.57, 2.6.1.9
   2-oxoglutarate + L-tyrosine zwitterion ⇌ 3-(4-hydroxyphenyl)pyruvate + L-glutamate  (intracellular)
   Genes: MCR_1745 or MCR_1818 or MetaCyc_GHBK_1875_MONOMER
   KEGG R00734

6. 2-polyprenylphenol,NADPH:oxygen oxidoreductase (6-hydroxylating)
   H2O + NADP(+) + 2-Polyprenyl-6-hydroxyphenol ⇌ H(+) + dioxygen + 2-Polyprenylphenol + NADPH  (intracellular)
   Genes: MCR_0633
   KEGG R08768

7. R08773, EC 1.14.13.-
   H2O + 2-Polyprenyl-6-methoxy-1,4-benzoquinone ⇌ dioxygen + 2-Polyprenyl-6-methoxyphenol  (intracellular)
   Genes: MCR_1259
   KEGG R08773

8. S-adenosyl-L-methionine:3-polyprenylcatechol 1-O-methyltransferase, EC 2.1.1.222
   H(+) + S-adenosyl-L-homocysteine + 2-Polyprenyl-6-methoxyphenol ⇌ S-adenosyl-L-methionine + 2-Polyprenyl-6-hydroxyphenol  (intracellular)
   Genes: MCR_1825
   KEGG R08769

9. R08781, EC 2.1.1.114, 2.1.1.64
   S-adenosyl-L-homocysteine + Ubiquinone ⇌ S-adenosyl-L-methionine + 2-Polyprenyl-3-methyl-5-hydroxy-6-methoxy-1,4-benzoquinone  (intracellular)
   Genes: MCR_1825
   KEGG R08781

10. R05614, EC 2.1.1.64
   H(+) + S-adenosyl-L-homocysteine + Ubiquinone-8 ⇌ S-adenosyl-L-methionine + 5-hydroxy-6-methoxy-3-methyl-2-octaprenyl-1,4-benzoquinone  (intracellular)
   Genes: MCR_1825
   KEGG R05614

11. R06859, EC 2.1.1.163
   H(+) + Phylloquinone + S-adenosyl-L-homocysteine ⇌ S-adenosyl-L-methionine + demethylphylloquinone  (intracellular)
   Genes: MCR_0635
   KEGG R06859

12. S-adenosyl-L-methione:demethylmenaquinone methyltransferase, EC 2.1.1.163
   H(+) + S-adenosyl-L-homocysteine + Menaquinone ⇌ S-adenosyl-L-methionine + 2-Demethylmenaquinone  (intracellular)
   Genes: MCR_0635
   KEGG R04993

13. R08774, EC 2.1.1.201
   S-adenosyl-L-homocysteine + 2-Polyprenyl-3-methyl-6-methoxy-1,4-benzoquinone ⇌ S-adenosyl-L-methionine + 2-Polyprenyl-6-methoxy-1,4-benzoquinone  (intracellular)
   Genes: MCR_0635
   KEGG R08774

14. methyltransferase, EC 2.1.1.163, 2.1.1.201
   H(+) + S-adenosyl-L-homocysteine + 2-Octaprenyl-3-methyl-6-methoxy-1,4-benzoquinone ⇌ S-adenosyl-L-methionine + 6-methoxy-2-octaprenyl-1,4-benzoquinone  (intracellular)
   Genes: MCR_0635
   KEGG R04990

15. R04989, EC 1.14.13.-
   2-methoxy-6-(all-trans-octaprenyl)phenol + dioxygen + NADPH ⇌ 6-methoxy-2-octaprenyl-1,4-benzoquinone + H2O + NADP(+)  (intracellular)
   Genes: MCR_1259
   KEGG R04989

16. 4-Hydroxybenzoyl-CoA hydrolase, EC 3.1.2.23
   H2O + 4-hydroxybenzoyl-CoA(4-) ⇌ H(+) + CoA + 4-hydroxybenzoate  (intracellular)
   Genes: MetaCyc_GHBK_34_MONOMER
   KEGG R01301

17. chorismate pyruvate-lyase (4-hydroxybenzoate-forming), EC 4.1.3.40
   4-hydroxybenzoate + pyruvate ⇌ chorismate(2-)  (intracellular)
   Genes: MCR_1624 or MetaCyc_GHBK_1669_MONOMER
   KEGG R01302

18. chorismate hydroxymutase, EC 5.4.4.2, 5.4.99.6
   chorismate(2-) ⇌ isochorismate(2-)  (intracellular)
   Genes: MetaCyc_GHBK_247_MONOMER
   KEGG R01717

19. Polyisopentenylpyrolinate:4-hydroxybenzoate nonaprenyltransferase, EC 2.5.1.-, 2.5.1.39
   H(+) + diphosphate(3-) + 4-Hydroxy-3-polyprenylbenzoate ⇌ 4-hydroxybenzoate + all-trans-Polyprenyl diphosphate  (intracellular)
   Genes: MCR_1337
   KEGG R05000

20. all-trans-octaprenyl-diphosphate:4-hydroxybenzoate 3-octaprenyltransferase, EC 2.5.1.-, 2.5.1.39
   4-hydroxybenzoate + all-trans-Octaprenyl diphosphate ⇌ diphosphate(3-) + 4-hydroxy-3-octaprenylbenzoate  (intracellular)
   Genes: MCR_1337
   KEGG R05615

21. R05616, EC 2.5.1.-, 2.5.1.39
   all-trans-Hexaprenyl diphosphate + 4-hydroxybenzoate ⇌ diphosphate(3-) + 3-hexaprenyl-4-hydroxybenzoate  (intracellular)
   KEGG R05616

22. solanesyl-diphosphate:4-hydroxybenzoate nonaprenyltransferase, EC 2.5.1.39
   H(+) + diphosphate(3-) + nonaprenyl-4-hydroxybenzoate ⇌ 4-hydroxybenzoate + Solanesyl diphosphate  (intracellular)
   KEGG R07273

Genes: MCR_1825, MetaCyc_GHBK_1881_MONOMER, MCR_0633, MetaCyc_GHBK_652_MONOMER, MCR_1624, MetaCyc_GHBK_1669_MONOMER, MCR_1012, MetaCyc_GHBK_1036_MONOMER, MCR_1337, MCR_0635, MCR_1259, MCR_1745, MCR_1818, MetaCyc_GHBK_1875_MONOMER, MetaCyc_GHBK_247_MONOMER, MetaCyc_GHBK_34_MONOMER